ecYeastGEM_Std (SysBioChalmers/workshops): Glycerolipid metabolism (part 3 of 7)
Organism: Saccharomyces cerevisiae S288C
731 reactions and 29 genes.

reaction | equation | compartment | EC | gene rule | PMID
r_2973No1: PC (1-16:1, 2-16:1) diacylglycerol (1-18:1, 2-16:1) acyltransferase, ER membrane (No1) | diglyceride (1-18:1, 2-16:1) [endoplasmic reticulum membrane] + phosphatidylcholine (1-16:1, 2-16:1) [endoplasmic reticulum membrane] + 0.080221 prot_P40345 [cytoplasm] -> triglyceride (1-18:1, 2-16:1, 3-16:1) [endoplasmic reticulum membrane] + 1-acylglycerophosphocholine (16:1) [endoplasmic reticulum membrane] | several | - | LRO1 | -
r_2975_REVNo1: PC (1-18:1, 2-16:1) diacylglycerol (1-18:1, 2-16:1) acyltransferase, ER membrane (reversible) (No1) | triglyceride (1-18:1, 2-16:1, 3-16:1) [endoplasmic reticulum membrane] + 1-acylglycerophosphocholine (18:1) [endoplasmic reticulum membrane] + 0.080221 prot_P40345 [cytoplasm] -> diglyceride (1-18:1, 2-16:1) [endoplasmic reticulum membrane] + phosphatidylcholine (1-18:1, 2-16:1) [endoplasmic reticulum membrane] | several | - | LRO1 | -
r_2974No1: PC (1-18:0, 2-16:1) diacylglycerol (1-18:1, 2-16:1) acyltransferase, ER membrane (No1) | diglyceride (1-18:1, 2-16:1) [endoplasmic reticulum membrane] + phosphatidylcholine (1-18:0, 2-16:1) [endoplasmic reticulum membrane] + 0.080221 prot_P40345 [cytoplasm] -> triglyceride (1-18:1, 2-16:1, 3-16:1) [endoplasmic reticulum membrane] + 1-acylglycerophosphocholine (18:0) [endoplasmic reticulum membrane] | several | - | LRO1 | -
r_2978_REVNo1: PC (1-18:0, 2-18:1) diacylglycerol (1-18:1, 2-16:1) acyltransferase, ER membrane (reversible) (No1) | triglyceride (1-18:1, 2-16:1, 3-18:1) [endoplasmic reticulum membrane] + 1-acylglycerophosphocholine (18:0) [endoplasmic reticulum membrane] + 0.080221 prot_P40345 [cytoplasm] -> diglyceride (1-18:1, 2-16:1) [endoplasmic reticulum membrane] + phosphatidylcholine (1-18:0, 2-18:1) [endoplasmic reticulum membrane] | several | - | LRO1 | -
r_2975No1: PC (1-18:1, 2-16:1) diacylglycerol (1-18:1, 2-16:1) acyltransferase, ER membrane (No1) | diglyceride (1-18:1, 2-16:1) [endoplasmic reticulum membrane] + phosphatidylcholine (1-18:1, 2-16:1) [endoplasmic reticulum membrane] + 0.080221 prot_P40345 [cytoplasm] -> triglyceride (1-18:1, 2-16:1, 3-16:1) [endoplasmic reticulum membrane] + 1-acylglycerophosphocholine (18:1) [endoplasmic reticulum membrane] | several | - | LRO1 | -
r_2979_REVNo1: PC (1-18:1, 2-18:1) diacylglycerol (1-18:1, 2-16:1) acyltransferase, ER membrane (reversible) (No1) | triglyceride (1-18:1, 2-16:1, 3-18:1) [endoplasmic reticulum membrane] + 1-acylglycerophosphocholine (18:1) [endoplasmic reticulum membrane] + 0.080221 prot_P40345 [cytoplasm] -> diglyceride (1-18:1, 2-16:1) [endoplasmic reticulum membrane] + phosphatidylcholine (1-18:1, 2-18:1) [endoplasmic reticulum membrane] | several | - | LRO1 | -
r_2976No1: PC (1-16:0, 2-18:1) diacylglycerol (1-18:1, 2-16:1) acyltransferase, ER membrane (No1) | diglyceride (1-18:1, 2-16:1) [endoplasmic reticulum membrane] + phosphatidylcholine (1-16:0, 2-18:1) [endoplasmic reticulum membrane] + 0.080221 prot_P40345 [cytoplasm] -> triglyceride (1-18:1, 2-16:1, 3-18:1) [endoplasmic reticulum membrane] + 1-acylglycerophosphocholine (16:0) [endoplasmic reticulum membrane] | several | - | LRO1 | -
r_2977_REVNo1: PC (1-16:1, 2-18:1) diacylglycerol (1-18:1, 2-16:1) acyltransferase, ER membrane (reversible) (No1) | triglyceride (1-18:1, 2-16:1, 3-18:1) [endoplasmic reticulum membrane] + 1-acylglycerophosphocholine (16:1) [endoplasmic reticulum membrane] + 0.080221 prot_P40345 [cytoplasm] -> diglyceride (1-18:1, 2-16:1) [endoplasmic reticulum membrane] + phosphatidylcholine (1-16:1, 2-18:1) [endoplasmic reticulum membrane] | several | - | LRO1 | -
r_2977No1: PC (1-16:1, 2-18:1) diacylglycerol (1-18:1, 2-16:1) acyltransferase, ER membrane (No1) | diglyceride (1-18:1, 2-16:1) [endoplasmic reticulum membrane] + phosphatidylcholine (1-16:1, 2-18:1) [endoplasmic reticulum membrane] + 0.080221 prot_P40345 [cytoplasm] -> triglyceride (1-18:1, 2-16:1, 3-18:1) [endoplasmic reticulum membrane] + 1-acylglycerophosphocholine (16:1) [endoplasmic reticulum membrane] | several | - | LRO1 | -
r_2981_REVNo1: PC (1-16:1, 2-16:1) diacylglycerol (1-16:0, 2-18:1) acyltransferase, ER membrane (reversible) (No1) | triglyceride (1-16:0, 2-18:1, 3-16:1) [endoplasmic reticulum membrane] + 1-acylglycerophosphocholine (16:1) [endoplasmic reticulum membrane] + 0.080221 prot_P40345 [cytoplasm] -> diglyceride (1-16:0, 2-18:1) [endoplasmic reticulum membrane] + phosphatidylcholine (1-16:1, 2-16:1) [endoplasmic reticulum membrane] | several | - | LRO1 | -
arm_r_2369: diacylglycerol acyltransferase (1-16:0, 2-18:1, 3-16:0), ER membrane (arm) | palmitoyl-CoA + diglyceride (1-16:0, 2-18:1) -> pmet_r_2369 | endoplasmic reticulum membrane | - | ARE1 or ARE2 or DGA1 | -
r_2369No1: diacylglycerol acyltransferase (1-16:0, 2-18:1, 3-16:0), ER membrane (No1) | 2.69e-08 prot_P25628 [cytoplasm] + pmet_r_2369 [endoplasmic reticulum membrane] -> CoA [endoplasmic reticulum membrane] + triglyceride (1-16:0, 2-18:1, 3-16:0) [endoplasmic reticulum membrane] | several | - | ARE1 | -
r_2369No2: diacylglycerol acyltransferase (1-16:0, 2-18:1, 3-16:0), ER membrane (No2) | 2.69e-08 prot_P53629 [cytoplasm] + pmet_r_2369 [endoplasmic reticulum membrane] -> CoA [endoplasmic reticulum membrane] + triglyceride (1-16:0, 2-18:1, 3-16:0) [endoplasmic reticulum membrane] | several | - | ARE2 | -
r_2369No3: diacylglycerol acyltransferase (1-16:0, 2-18:1, 3-16:0), ER membrane (No3) | 0.00030193 prot_Q08650 [cytoplasm] + pmet_r_2369 [endoplasmic reticulum membrane] -> CoA [endoplasmic reticulum membrane] + triglyceride (1-16:0, 2-18:1, 3-16:0) [endoplasmic reticulum membrane] | several | - | DGA1 | -
arm_r_2377: diacylglycerol acyltransferase (1-16:0, 2-18:1, 3-16:1), ER membrane (arm) | palmitoleoyl-CoA(4-) + diglyceride (1-16:0, 2-18:1) -> pmet_r_2377 | endoplasmic reticulum membrane | - | ARE1 or ARE2 or DGA1 | -
r_2377No1: diacylglycerol acyltransferase (1-16:0, 2-18:1, 3-16:1), ER membrane (No1) | 2.69e-08 prot_P25628 [cytoplasm] + pmet_r_2377 [endoplasmic reticulum membrane] -> CoA [endoplasmic reticulum membrane] + triglyceride (1-16:0, 2-18:1, 3-16:1) [endoplasmic reticulum membrane] | several | - | ARE1 | -
r_2916_REVNo1: PE (1-16:0, 2-16:1) diacylglycerol (1-16:0, 2-18:1) acyltransferase, ER membrane (reversible) (No1) | triglyceride (1-16:0, 2-18:1, 3-16:1) [endoplasmic reticulum membrane] + 1-acylglycerophosphoethanolamine (16:0) [endoplasmic reticulum membrane] + 0.080221 prot_P40345 [cytoplasm] -> diglyceride (1-16:0, 2-18:1) [endoplasmic reticulum membrane] + phosphatidylethanolamine (1-16:0, 2-16:1) [endoplasmic reticulum membrane] | several | - | LRO1 | -
arm_r_2385: diacylglycerol acyltransferase (1-16:0, 2-18:1, 3-18:0), ER membrane (arm) | stearoyl-CoA + diglyceride (1-16:0, 2-18:1) -> pmet_r_2385 | endoplasmic reticulum membrane | - | ARE1 or ARE2 or DGA1 | -
r_2385No1: diacylglycerol acyltransferase (1-16:0, 2-18:1, 3-18:0), ER membrane (No1) | 2.69e-08 prot_P25628 [cytoplasm] + pmet_r_2385 [endoplasmic reticulum membrane] -> CoA [endoplasmic reticulum membrane] + triglyceride (1-16:0, 2-18:1, 3-18:0) [endoplasmic reticulum membrane] | several | - | ARE1 | -
r_2385No2: diacylglycerol acyltransferase (1-16:0, 2-18:1, 3-18:0), ER membrane (No2) | 2.69e-08 prot_P53629 [cytoplasm] + pmet_r_2385 [endoplasmic reticulum membrane] -> CoA [endoplasmic reticulum membrane] + triglyceride (1-16:0, 2-18:1, 3-18:0) [endoplasmic reticulum membrane] | several | - | ARE2 | -
r_2385No3: diacylglycerol acyltransferase (1-16:0, 2-18:1, 3-18:0), ER membrane (No3) | 0.00030193 prot_Q08650 [cytoplasm] + pmet_r_2385 [endoplasmic reticulum membrane] -> CoA [endoplasmic reticulum membrane] + triglyceride (1-16:0, 2-18:1, 3-18:0) [endoplasmic reticulum membrane] | several | - | DGA1 | -
arm_r_2393: diacylglycerol acyltransferase (1-16:0, 2-18:1, 3-18:1), ER membrane (arm) | oleoyl-CoA + diglyceride (1-16:0, 2-18:1) -> pmet_r_2393 | endoplasmic reticulum membrane | - | ARE1 or ARE2 or DGA1 | -
r_2393No1: diacylglycerol acyltransferase (1-16:0, 2-18:1, 3-18:1), ER membrane (No1) | 2.69e-08 prot_P25628 [cytoplasm] + pmet_r_2393 [endoplasmic reticulum membrane] -> CoA [endoplasmic reticulum membrane] + triglyceride (1-16:0, 2-18:1, 3-18:1) [endoplasmic reticulum membrane] | several | - | ARE1 | -
r_2920_REVNo1: PE (1-16:0, 2-18:1) diacylglycerol (1-16:0, 2-18:1) acyltransferase, ER membrane (reversible) (No1) | triglyceride (1-16:0, 2-18:1, 3-18:1) [endoplasmic reticulum membrane] + 1-acylglycerophosphoethanolamine (16:0) [endoplasmic reticulum membrane] + 0.080221 prot_P40345 [cytoplasm] -> diglyceride (1-16:0, 2-18:1) [endoplasmic reticulum membrane] + phosphatidylethanolamine (1-16:0, 2-18:1) [endoplasmic reticulum membrane] | several | - | LRO1 | -
r_2916No1: PE (1-16:0, 2-16:1) diacylglycerol (1-16:0, 2-18:1) acyltransferase, ER membrane (No1) | diglyceride (1-16:0, 2-18:1) [endoplasmic reticulum membrane] + phosphatidylethanolamine (1-16:0, 2-16:1) [endoplasmic reticulum membrane] + 0.080221 prot_P40345 [cytoplasm] -> triglyceride (1-16:0, 2-18:1, 3-16:1) [endoplasmic reticulum membrane] + 1-acylglycerophosphoethanolamine (16:0) [endoplasmic reticulum membrane] | several | - | LRO1 | -
r_2917_REVNo1: PE (1-16:1, 2-16:1) diacylglycerol (1-16:0, 2-18:1) acyltransferase, ER membrane (reversible) (No1) | triglyceride (1-16:0, 2-18:1, 3-16:1) [endoplasmic reticulum membrane] + 1-acylglycerophosphoethanolamine (16:1) [endoplasmic reticulum membrane] + 0.080221 prot_P40345 [cytoplasm] -> diglyceride (1-16:0, 2-18:1) [endoplasmic reticulum membrane] + phosphatidylethanolamine (1-16:1, 2-16:1) [endoplasmic reticulum membrane] | several | - | LRO1 | -
r_2917No1: PE (1-16:1, 2-16:1) diacylglycerol (1-16:0, 2-18:1) acyltransferase, ER membrane (No1) | diglyceride (1-16:0, 2-18:1) [endoplasmic reticulum membrane] + phosphatidylethanolamine (1-16:1, 2-16:1) [endoplasmic reticulum membrane] + 0.080221 prot_P40345 [cytoplasm] -> triglyceride (1-16:0, 2-18:1, 3-16:1) [endoplasmic reticulum membrane] + 1-acylglycerophosphoethanolamine (16:1) [endoplasmic reticulum membrane] | several | - | LRO1 | -
r_2918_REVNo1: PE (1-18:0, 2-16:1) diacylglycerol (1-16:0, 2-18:1) acyltransferase, ER membrane (reversible) (No1) | triglyceride (1-16:0, 2-18:1, 3-16:1) [endoplasmic reticulum membrane] + 1-acylglycerophosphoethanolamine (18:0) [endoplasmic reticulum membrane] + 0.080221 prot_P40345 [cytoplasm] -> diglyceride (1-16:0, 2-18:1) [endoplasmic reticulum membrane] + phosphatidylethanolamine (1-18:0, 2-16:1) [endoplasmic reticulum membrane] | several | - | LRO1 | -
r_2918No1: PE (1-18:0, 2-16:1) diacylglycerol (1-16:0, 2-18:1) acyltransferase, ER membrane (No1) | diglyceride (1-16:0, 2-18:1) [endoplasmic reticulum membrane] + phosphatidylethanolamine (1-18:0, 2-16:1) [endoplasmic reticulum membrane] + 0.080221 prot_P40345 [cytoplasm] -> triglyceride (1-16:0, 2-18:1, 3-16:1) [endoplasmic reticulum membrane] + 1-acylglycerophosphoethanolamine (18:0) [endoplasmic reticulum membrane] | several | - | LRO1 | -
r_2919_REVNo1: PE (1-18:1, 2-16:1) diacylglycerol (1-16:0, 2-18:1) acyltransferase, ER membrane (reversible) (No1) | triglyceride (1-16:0, 2-18:1, 3-16:1) [endoplasmic reticulum membrane] + 1-acylglycerophosphoethanolamine (18:1) [endoplasmic reticulum membrane] + 0.080221 prot_P40345 [cytoplasm] -> diglyceride (1-16:0, 2-18:1) [endoplasmic reticulum membrane] + phosphatidylethanolamine (1-18:1, 2-16:1) [endoplasmic reticulum membrane] | several | - | LRO1 | -
r_2919No1: PE (1-18:1, 2-16:1) diacylglycerol (1-16:0, 2-18:1) acyltransferase, ER membrane (No1) | diglyceride (1-16:0, 2-18:1) [endoplasmic reticulum membrane] + phosphatidylethanolamine (1-18:1, 2-16:1) [endoplasmic reticulum membrane] + 0.080221 prot_P40345 [cytoplasm] -> triglyceride (1-16:0, 2-18:1, 3-16:1) [endoplasmic reticulum membrane] + 1-acylglycerophosphoethanolamine (18:1) [endoplasmic reticulum membrane] | several | - | LRO1 | -
r_2980_REVNo1: PC (1-16:0, 2-16:1) diacylglycerol (1-16:0, 2-18:1) acyltransferase, ER membrane (reversible) (No1) | triglyceride (1-16:0, 2-18:1, 3-16:1) [endoplasmic reticulum membrane] + 1-acylglycerophosphocholine (16:0) [endoplasmic reticulum membrane] + 0.080221 prot_P40345 [cytoplasm] -> diglyceride (1-16:0, 2-18:1) [endoplasmic reticulum membrane] + phosphatidylcholine (1-16:0, 2-16:1) [endoplasmic reticulum membrane] | several | - | LRO1 | -
r_2920No1: PE (1-16:0, 2-18:1) diacylglycerol (1-16:0, 2-18:1) acyltransferase, ER membrane (No1) | diglyceride (1-16:0, 2-18:1) [endoplasmic reticulum membrane] + phosphatidylethanolamine (1-16:0, 2-18:1) [endoplasmic reticulum membrane] + 0.080221 prot_P40345 [cytoplasm] -> triglyceride (1-16:0, 2-18:1, 3-18:1) [endoplasmic reticulum membrane] + 1-acylglycerophosphoethanolamine (16:0) [endoplasmic reticulum membrane] | several | - | LRO1 | -
r_2921_REVNo1: PE (1-16:1, 2-18:1) diacylglycerol (1-16:0, 2-18:1) acyltransferase, ER membrane (reversible) (No1) | triglyceride (1-16:0, 2-18:1, 3-18:1) [endoplasmic reticulum membrane] + 1-acylglycerophosphoethanolamine (16:1) [endoplasmic reticulum membrane] + 0.080221 prot_P40345 [cytoplasm] -> diglyceride (1-16:0, 2-18:1) [endoplasmic reticulum membrane] + phosphatidylethanolamine (1-16:1, 2-18:1) [endoplasmic reticulum membrane] | several | - | LRO1 | -
r_2921No1: PE (1-16:1, 2-18:1) diacylglycerol (1-16:0, 2-18:1) acyltransferase, ER membrane (No1) | diglyceride (1-16:0, 2-18:1) [endoplasmic reticulum membrane] + phosphatidylethanolamine (1-16:1, 2-18:1) [endoplasmic reticulum membrane] + 0.080221 prot_P40345 [cytoplasm] -> triglyceride (1-16:0, 2-18:1, 3-18:1) [endoplasmic reticulum membrane] + 1-acylglycerophosphoethanolamine (16:1) [endoplasmic reticulum membrane] | several | - | LRO1 | -
r_2922_REVNo1: PE (1-18:0, 2-18:1) diacylglycerol (1-16:0, 2-18:1) acyltransferase, ER membrane (reversible) (No1) | triglyceride (1-16:0, 2-18:1, 3-18:1) [endoplasmic reticulum membrane] + 1-acylglycerophosphoethanolamine (18:0) [endoplasmic reticulum membrane] + 0.080221 prot_P40345 [cytoplasm] -> diglyceride (1-16:0, 2-18:1) [endoplasmic reticulum membrane] + phosphatidylethanolamine (1-18:0, 2-18:1) [endoplasmic reticulum membrane] | several | - | LRO1 | -
r_2922No1: PE (1-18:0, 2-18:1) diacylglycerol (1-16:0, 2-18:1) acyltransferase, ER membrane (No1) | diglyceride (1-16:0, 2-18:1) [endoplasmic reticulum membrane] + phosphatidylethanolamine (1-18:0, 2-18:1) [endoplasmic reticulum membrane] + 0.080221 prot_P40345 [cytoplasm] -> triglyceride (1-16:0, 2-18:1, 3-18:1) [endoplasmic reticulum membrane] + 1-acylglycerophosphoethanolamine (18:0) [endoplasmic reticulum membrane] | several | - | LRO1 | -
r_2923_REVNo1: PE (1-18:1, 2-18:1) diacylglycerol (1-16:0, 2-18:1) acyltransferase, ER membrane (reversible) (No1) | triglyceride (1-16:0, 2-18:1, 3-18:1) [endoplasmic reticulum membrane] + 1-acylglycerophosphoethanolamine (18:1) [endoplasmic reticulum membrane] + 0.080221 prot_P40345 [cytoplasm] -> diglyceride (1-16:0, 2-18:1) [endoplasmic reticulum membrane] + phosphatidylethanolamine (1-18:1, 2-18:1) [endoplasmic reticulum membrane] | several | - | LRO1 | -
r_2923No1: PE (1-18:1, 2-18:1) diacylglycerol (1-16:0, 2-18:1) acyltransferase, ER membrane (No1) | diglyceride (1-16:0, 2-18:1) [endoplasmic reticulum membrane] + phosphatidylethanolamine (1-18:1, 2-18:1) [endoplasmic reticulum membrane] + 0.080221 prot_P40345 [cytoplasm] -> triglyceride (1-16:0, 2-18:1, 3-18:1) [endoplasmic reticulum membrane] + 1-acylglycerophosphoethanolamine (18:1) [endoplasmic reticulum membrane] | several | - | LRO1 | -
r_2984_REVNo1: PC (1-16:0, 2-18:1) diacylglycerol (1-16:0, 2-18:1) acyltransferase, ER membrane (reversible) (No1) | triglyceride (1-16:0, 2-18:1, 3-18:1) [endoplasmic reticulum membrane] + 1-acylglycerophosphocholine (16:0) [endoplasmic reticulum membrane] + 0.080221 prot_P40345 [cytoplasm] -> diglyceride (1-16:0, 2-18:1) [endoplasmic reticulum membrane] + phosphatidylcholine (1-16:0, 2-18:1) [endoplasmic reticulum membrane] | several | - | LRO1 | -
r_2980No1: PC (1-16:0, 2-16:1) diacylglycerol (1-16:0, 2-18:1) acyltransferase, ER membrane (No1) | diglyceride (1-16:0, 2-18:1) [endoplasmic reticulum membrane] + phosphatidylcholine (1-16:0, 2-16:1) [endoplasmic reticulum membrane] + 0.080221 prot_P40345 [cytoplasm] -> triglyceride (1-16:0, 2-18:1, 3-16:1) [endoplasmic reticulum membrane] + 1-acylglycerophosphocholine (16:0) [endoplasmic reticulum membrane] | several | - | LRO1 | -
r_2982_REVNo1: PC (1-18:0, 2-16:1) diacylglycerol (1-16:0, 2-18:1) acyltransferase, ER membrane (reversible) (No1) | triglyceride (1-16:0, 2-18:1, 3-16:1) [endoplasmic reticulum membrane] + 1-acylglycerophosphocholine (18:0) [endoplasmic reticulum membrane] + 0.080221 prot_P40345 [cytoplasm] -> diglyceride (1-16:0, 2-18:1) [endoplasmic reticulum membrane] + phosphatidylcholine (1-18:0, 2-16:1) [endoplasmic reticulum membrane] | several | - | LRO1 | -
r_2981No1: PC (1-16:1, 2-16:1) diacylglycerol (1-16:0, 2-18:1) acyltransferase, ER membrane (No1) | diglyceride (1-16:0, 2-18:1) [endoplasmic reticulum membrane] + phosphatidylcholine (1-16:1, 2-16:1) [endoplasmic reticulum membrane] + 0.080221 prot_P40345 [cytoplasm] -> triglyceride (1-16:0, 2-18:1, 3-16:1) [endoplasmic reticulum membrane] + 1-acylglycerophosphocholine (16:1) [endoplasmic reticulum membrane] | several | - | LRO1 | -
r_2983_REVNo1: PC (1-18:1, 2-16:1) diacylglycerol (1-16:0, 2-18:1) acyltransferase, ER membrane (reversible) (No1) | triglyceride (1-16:0, 2-18:1, 3-16:1) [endoplasmic reticulum membrane] + 1-acylglycerophosphocholine (18:1) [endoplasmic reticulum membrane] + 0.080221 prot_P40345 [cytoplasm] -> diglyceride (1-16:0, 2-18:1) [endoplasmic reticulum membrane] + phosphatidylcholine (1-18:1, 2-16:1) [endoplasmic reticulum membrane] | several | - | LRO1 | -
r_2982No1: PC (1-18:0, 2-16:1) diacylglycerol (1-16:0, 2-18:1) acyltransferase, ER membrane (No1) | diglyceride (1-16:0, 2-18:1) [endoplasmic reticulum membrane] + phosphatidylcholine (1-18:0, 2-16:1) [endoplasmic reticulum membrane] + 0.080221 prot_P40345 [cytoplasm] -> triglyceride (1-16:0, 2-18:1, 3-16:1) [endoplasmic reticulum membrane] + 1-acylglycerophosphocholine (18:0) [endoplasmic reticulum membrane] | several | - | LRO1 | -
r_2986_REVNo1: PC (1-18:0, 2-18:1) diacylglycerol (1-16:0, 2-18:1) acyltransferase, ER membrane (reversible) (No1) | triglyceride (1-16:0, 2-18:1, 3-18:1) [endoplasmic reticulum membrane] + 1-acylglycerophosphocholine (18:0) [endoplasmic reticulum membrane] + 0.080221 prot_P40345 [cytoplasm] -> diglyceride (1-16:0, 2-18:1) [endoplasmic reticulum membrane] + phosphatidylcholine (1-18:0, 2-18:1) [endoplasmic reticulum membrane] | several | - | LRO1 | -
r_2983No1: PC (1-18:1, 2-16:1) diacylglycerol (1-16:0, 2-18:1) acyltransferase, ER membrane (No1) | diglyceride (1-16:0, 2-18:1) [endoplasmic reticulum membrane] + phosphatidylcholine (1-18:1, 2-16:1) [endoplasmic reticulum membrane] + 0.080221 prot_P40345 [cytoplasm] -> triglyceride (1-16:0, 2-18:1, 3-16:1) [endoplasmic reticulum membrane] + 1-acylglycerophosphocholine (18:1) [endoplasmic reticulum membrane] | several | - | LRO1 | -
r_2987_REVNo1: PC (1-18:1, 2-18:1) diacylglycerol (1-16:0, 2-18:1) acyltransferase, ER membrane (reversible) (No1) | triglyceride (1-16:0, 2-18:1, 3-18:1) [endoplasmic reticulum membrane] + 1-acylglycerophosphocholine (18:1) [endoplasmic reticulum membrane] + 0.080221 prot_P40345 [cytoplasm] -> diglyceride (1-16:0, 2-18:1) [endoplasmic reticulum membrane] + phosphatidylcholine (1-18:1, 2-18:1) [endoplasmic reticulum membrane] | several | - | LRO1 | -
r_2984No1: PC (1-16:0, 2-18:1) diacylglycerol (1-16:0, 2-18:1) acyltransferase, ER membrane (No1) | diglyceride (1-16:0, 2-18:1) [endoplasmic reticulum membrane] + phosphatidylcholine (1-16:0, 2-18:1) [endoplasmic reticulum membrane] + 0.080221 prot_P40345 [cytoplasm] -> triglyceride (1-16:0, 2-18:1, 3-18:1) [endoplasmic reticulum membrane] + 1-acylglycerophosphocholine (16:0) [endoplasmic reticulum membrane] | several | - | LRO1 | -
r_2985_REVNo1: PC (1-16:1, 2-18:1) diacylglycerol (1-16:0, 2-18:1) acyltransferase, ER membrane (reversible) (No1) | triglyceride (1-16:0, 2-18:1, 3-18:1) [endoplasmic reticulum membrane] + 1-acylglycerophosphocholine (16:1) [endoplasmic reticulum membrane] + 0.080221 prot_P40345 [cytoplasm] -> diglyceride (1-16:0, 2-18:1) [endoplasmic reticulum membrane] + phosphatidylcholine (1-16:1, 2-18:1) [endoplasmic reticulum membrane] | several | - | LRO1 | -
r_2985No1: PC (1-16:1, 2-18:1) diacylglycerol (1-16:0, 2-18:1) acyltransferase, ER membrane (No1) | diglyceride (1-16:0, 2-18:1) [endoplasmic reticulum membrane] + phosphatidylcholine (1-16:1, 2-18:1) [endoplasmic reticulum membrane] + 0.080221 prot_P40345 [cytoplasm] -> triglyceride (1-16:0, 2-18:1, 3-18:1) [endoplasmic reticulum membrane] + 1-acylglycerophosphocholine (16:1) [endoplasmic reticulum membrane] | several | - | LRO1 | -
r_2989_REVNo1: PC (1-16:1, 2-16:1) diacylglycerol (1-16:1, 2-18:1) acyltransferase, ER membrane (reversible) (No1) | triglyceride (1-16:1, 2-18:1, 3-16:1) [endoplasmic reticulum membrane] + 1-acylglycerophosphocholine (16:1) [endoplasmic reticulum membrane] + 0.080221 prot_P40345 [cytoplasm] -> diglyceride (1-16:1, 2-18:1) [endoplasmic reticulum membrane] + phosphatidylcholine (1-16:1, 2-16:1) [endoplasmic reticulum membrane] | several | - | LRO1 | -
arm_r_2371: diacylglycerol acyltransferase (1-16:1, 2-18:1, 3-16:0), ER membrane (arm) | palmitoyl-CoA + diglyceride (1-16:1, 2-18:1) -> pmet_r_2371 | endoplasmic reticulum membrane | - | ARE1 or ARE2 or DGA1 | -
r_2371No1: diacylglycerol acyltransferase (1-16:1, 2-18:1, 3-16:0), ER membrane (No1) | 2.69e-08 prot_P25628 [cytoplasm] + pmet_r_2371 [endoplasmic reticulum membrane] -> CoA [endoplasmic reticulum membrane] + triglyceride (1-16:1, 2-18:1, 3-16:0) [endoplasmic reticulum membrane] | several | - | ARE1 | -
r_2371No2: diacylglycerol acyltransferase (1-16:1, 2-18:1, 3-16:0), ER membrane (No2) | 2.69e-08 prot_P53629 [cytoplasm] + pmet_r_2371 [endoplasmic reticulum membrane] -> CoA [endoplasmic reticulum membrane] + triglyceride (1-16:1, 2-18:1, 3-16:0) [endoplasmic reticulum membrane] | several | - | ARE2 | -
r_2371No3: diacylglycerol acyltransferase (1-16:1, 2-18:1, 3-16:0), ER membrane (No3) | 0.00030193 prot_Q08650 [cytoplasm] + pmet_r_2371 [endoplasmic reticulum membrane] -> CoA [endoplasmic reticulum membrane] + triglyceride (1-16:1, 2-18:1, 3-16:0) [endoplasmic reticulum membrane] | several | - | DGA1 | -
arm_r_2379: diacylglycerol acyltransferase (1-16:1, 2-18:1, 3-16:1), ER membrane (arm) | palmitoleoyl-CoA(4-) + diglyceride (1-16:1, 2-18:1) -> pmet_r_2379 | endoplasmic reticulum membrane | - | ARE1 or ARE2 or DGA1 | -
r_2379No1: diacylglycerol acyltransferase (1-16:1, 2-18:1, 3-16:1), ER membrane (No1) | 2.69e-08 prot_P25628 [cytoplasm] + pmet_r_2379 [endoplasmic reticulum membrane] -> CoA [endoplasmic reticulum membrane] + triglyceride (1-16:1, 2-18:1, 3-16:1) [endoplasmic reticulum membrane] | several | - | ARE1 | -
r_2924_REVNo1: PE (1-16:0, 2-16:1) diacylglycerol (1-16:1, 2-18:1) acyltransferase, ER membrane (reversible) (No1) | triglyceride (1-16:1, 2-18:1, 3-16:1) [endoplasmic reticulum membrane] + 1-acylglycerophosphoethanolamine (16:0) [endoplasmic reticulum membrane] + 0.080221 prot_P40345 [cytoplasm] -> diglyceride (1-16:1, 2-18:1) [endoplasmic reticulum membrane] + phosphatidylethanolamine (1-16:0, 2-16:1) [endoplasmic reticulum membrane] | several | - | LRO1 | -
arm_r_2387: diacylglycerol acyltransferase (1-16:1, 2-18:1, 3-18:0), ER membrane (arm) | stearoyl-CoA + diglyceride (1-16:1, 2-18:1) -> pmet_r_2387 | endoplasmic reticulum membrane | - | ARE1 or ARE2 or DGA1 | -
r_2387No1: diacylglycerol acyltransferase (1-16:1, 2-18:1, 3-18:0), ER membrane (No1) | 2.69e-08 prot_P25628 [cytoplasm] + pmet_r_2387 [endoplasmic reticulum membrane] -> CoA [endoplasmic reticulum membrane] + triglyceride (1-16:1, 2-18:1, 3-18:0) [endoplasmic reticulum membrane] | several | - | ARE1 | -
r_2387No2: diacylglycerol acyltransferase (1-16:1, 2-18:1, 3-18:0), ER membrane (No2) | 2.69e-08 prot_P53629 [cytoplasm] + pmet_r_2387 [endoplasmic reticulum membrane] -> CoA [endoplasmic reticulum membrane] + triglyceride (1-16:1, 2-18:1, 3-18:0) [endoplasmic reticulum membrane] | several | - | ARE2 | -
r_2387No3: diacylglycerol acyltransferase (1-16:1, 2-18:1, 3-18:0), ER membrane (No3) | 0.00030193 prot_Q08650 [cytoplasm] + pmet_r_2387 [endoplasmic reticulum membrane] -> CoA [endoplasmic reticulum membrane] + triglyceride (1-16:1, 2-18:1, 3-18:0) [endoplasmic reticulum membrane] | several | - | DGA1 | -
arm_r_2395: diacylglycerol acyltransferase (1-16:1, 2-18:1, 3-18:1), ER membrane (arm) | oleoyl-CoA + diglyceride (1-16:1, 2-18:1) -> pmet_r_2395 | endoplasmic reticulum membrane | - | ARE1 or ARE2 or DGA1 | -
r_2395No1: diacylglycerol acyltransferase (1-16:1, 2-18:1, 3-18:1), ER membrane (No1) | 2.69e-08 prot_P25628 [cytoplasm] + pmet_r_2395 [endoplasmic reticulum membrane] -> CoA [endoplasmic reticulum membrane] + triglyceride (1-16:1, 2-18:1, 3-18:1) [endoplasmic reticulum membrane] | several | - | ARE1 | -
r_2928_REVNo1: PE (1-16:0, 2-18:1) diacylglycerol (1-16:1, 2-18:1) acyltransferase, ER membrane (reversible) (No1) | triglyceride (1-16:1, 2-18:1, 3-18:1) [endoplasmic reticulum membrane] + 1-acylglycerophosphoethanolamine (16:0) [endoplasmic reticulum membrane] + 0.080221 prot_P40345 [cytoplasm] -> diglyceride (1-16:1, 2-18:1) [endoplasmic reticulum membrane] + phosphatidylethanolamine (1-16:0, 2-18:1) [endoplasmic reticulum membrane] | several | - | LRO1 | -
r_2924No1: PE (1-16:0, 2-16:1) diacylglycerol (1-16:1, 2-18:1) acyltransferase, ER membrane (No1) | diglyceride (1-16:1, 2-18:1) [endoplasmic reticulum membrane] + phosphatidylethanolamine (1-16:0, 2-16:1) [endoplasmic reticulum membrane] + 0.080221 prot_P40345 [cytoplasm] -> triglyceride (1-16:1, 2-18:1, 3-16:1) [endoplasmic reticulum membrane] + 1-acylglycerophosphoethanolamine (16:0) [endoplasmic reticulum membrane] | several | - | LRO1 | -
r_2925_REVNo1: PE (1-16:1, 2-16:1) diacylglycerol (1-16:1, 2-18:1) acyltransferase, ER membrane (reversible) (No1) | triglyceride (1-16:1, 2-18:1, 3-16:1) [endoplasmic reticulum membrane] + 1-acylglycerophosphoethanolamine (16:1) [endoplasmic reticulum membrane] + 0.080221 prot_P40345 [cytoplasm] -> diglyceride (1-16:1, 2-18:1) [endoplasmic reticulum membrane] + phosphatidylethanolamine (1-16:1, 2-16:1) [endoplasmic reticulum membrane] | several | - | LRO1 | -
r_2925No1: PE (1-16:1, 2-16:1) diacylglycerol (1-16:1, 2-18:1) acyltransferase, ER membrane (No1) | diglyceride (1-16:1, 2-18:1) [endoplasmic reticulum membrane] + phosphatidylethanolamine (1-16:1, 2-16:1) [endoplasmic reticulum membrane] + 0.080221 prot_P40345 [cytoplasm] -> triglyceride (1-16:1, 2-18:1, 3-16:1) [endoplasmic reticulum membrane] + 1-acylglycerophosphoethanolamine (16:1) [endoplasmic reticulum membrane] | several | - | LRO1 | -
r_2926_REVNo1: PE (1-18:0, 2-16:1) diacylglycerol (1-16:1, 2-18:1) acyltransferase, ER membrane (reversible) (No1) | triglyceride (1-16:1, 2-18:1, 3-16:1) [endoplasmic reticulum membrane] + 1-acylglycerophosphoethanolamine (18:0) [endoplasmic reticulum membrane] + 0.080221 prot_P40345 [cytoplasm] -> diglyceride (1-16:1, 2-18:1) [endoplasmic reticulum membrane] + phosphatidylethanolamine (1-18:0, 2-16:1) [endoplasmic reticulum membrane] | several | - | LRO1 | -
r_2926No1: PE (1-18:0, 2-16:1) diacylglycerol (1-16:1, 2-18:1) acyltransferase, ER membrane (No1) | diglyceride (1-16:1, 2-18:1) [endoplasmic reticulum membrane] + phosphatidylethanolamine (1-18:0, 2-16:1) [endoplasmic reticulum membrane] + 0.080221 prot_P40345 [cytoplasm] -> triglyceride (1-16:1, 2-18:1, 3-16:1) [endoplasmic reticulum membrane] + 1-acylglycerophosphoethanolamine (18:0) [endoplasmic reticulum membrane] | several | - | LRO1 | -
r_2927_REVNo1: PE (1-18:1, 2-16:1) diacylglycerol (1-16:1, 2-18:1) acyltransferase, ER membrane (reversible) (No1) | triglyceride (1-16:1, 2-18:1, 3-16:1) [endoplasmic reticulum membrane] + 1-acylglycerophosphoethanolamine (18:1) [endoplasmic reticulum membrane] + 0.080221 prot_P40345 [cytoplasm] -> diglyceride (1-16:1, 2-18:1) [endoplasmic reticulum membrane] + phosphatidylethanolamine (1-18:1, 2-16:1) [endoplasmic reticulum membrane] | several | - | LRO1 | -
r_2927No1: PE (1-18:1, 2-16:1) diacylglycerol (1-16:1, 2-18:1) acyltransferase, ER membrane (No1) | diglyceride (1-16:1, 2-18:1) [endoplasmic reticulum membrane] + phosphatidylethanolamine (1-18:1, 2-16:1) [endoplasmic reticulum membrane] + 0.080221 prot_P40345 [cytoplasm] -> triglyceride (1-16:1, 2-18:1, 3-16:1) [endoplasmic reticulum membrane] + 1-acylglycerophosphoethanolamine (18:1) [endoplasmic reticulum membrane] | several | - | LRO1 | -
r_2988_REVNo1: PC (1-16:0, 2-16:1) diacylglycerol (1-16:1, 2-18:1) acyltransferase, ER membrane (reversible) (No1) | triglyceride (1-16:1, 2-18:1, 3-16:1) [endoplasmic reticulum membrane] + 1-acylglycerophosphocholine (16:0) [endoplasmic reticulum membrane] + 0.080221 prot_P40345 [cytoplasm] -> diglyceride (1-16:1, 2-18:1) [endoplasmic reticulum membrane] + phosphatidylcholine (1-16:0, 2-16:1) [endoplasmic reticulum membrane] | several | - | LRO1 | -
r_2928No1: PE (1-16:0, 2-18:1) diacylglycerol (1-16:1, 2-18:1) acyltransferase, ER membrane (No1) | diglyceride (1-16:1, 2-18:1) [endoplasmic reticulum membrane] + phosphatidylethanolamine (1-16:0, 2-18:1) [endoplasmic reticulum membrane] + 0.080221 prot_P40345 [cytoplasm] -> triglyceride (1-16:1, 2-18:1, 3-18:1) [endoplasmic reticulum membrane] + 1-acylglycerophosphoethanolamine (16:0) [endoplasmic reticulum membrane] | several | - | LRO1 | -
r_2929_REVNo1: PE (1-16:1, 2-18:1) diacylglycerol (1-16:1, 2-18:1) acyltransferase, ER membrane (reversible) (No1) | triglyceride (1-16:1, 2-18:1, 3-18:1) [endoplasmic reticulum membrane] + 1-acylglycerophosphoethanolamine (16:1) [endoplasmic reticulum membrane] + 0.080221 prot_P40345 [cytoplasm] -> diglyceride (1-16:1, 2-18:1) [endoplasmic reticulum membrane] + phosphatidylethanolamine (1-16:1, 2-18:1) [endoplasmic reticulum membrane] | several | - | LRO1 | -
r_2929No1: PE (1-16:1, 2-18:1) diacylglycerol (1-16:1, 2-18:1) acyltransferase, ER membrane (No1) | diglyceride (1-16:1, 2-18:1) [endoplasmic reticulum membrane] + phosphatidylethanolamine (1-16:1, 2-18:1) [endoplasmic reticulum membrane] + 0.080221 prot_P40345 [cytoplasm] -> triglyceride (1-16:1, 2-18:1, 3-18:1) [endoplasmic reticulum membrane] + 1-acylglycerophosphoethanolamine (16:1) [endoplasmic reticulum membrane] | several | - | LRO1 | -
r_2930_REVNo1: PE (1-18:0, 2-18:1) diacylglycerol (1-16:1, 2-18:1) acyltransferase, ER membrane (reversible) (No1) | triglyceride (1-16:1, 2-18:1, 3-18:1) [endoplasmic reticulum membrane] + 1-acylglycerophosphoethanolamine (18:0) [endoplasmic reticulum membrane] + 0.080221 prot_P40345 [cytoplasm] -> diglyceride (1-16:1, 2-18:1) [endoplasmic reticulum membrane] + phosphatidylethanolamine (1-18:0, 2-18:1) [endoplasmic reticulum membrane] | several | - | LRO1 | -
r_2930No1: PE (1-18:0, 2-18:1) diacylglycerol (1-16:1, 2-18:1) acyltransferase, ER membrane (No1) | diglyceride (1-16:1, 2-18:1) [endoplasmic reticulum membrane] + phosphatidylethanolamine (1-18:0, 2-18:1) [endoplasmic reticulum membrane] + 0.080221 prot_P40345 [cytoplasm] -> triglyceride (1-16:1, 2-18:1, 3-18:1) [endoplasmic reticulum membrane] + 1-acylglycerophosphoethanolamine (18:0) [endoplasmic reticulum membrane] | several | - | LRO1 | -
r_2931_REVNo1: PE (1-18:1, 2-18:1) diacylglycerol (1-16:1, 2-18:1) acyltransferase, ER membrane (reversible) (No1) | triglyceride (1-16:1, 2-18:1, 3-18:1) [endoplasmic reticulum membrane] + 1-acylglycerophosphoethanolamine (18:1) [endoplasmic reticulum membrane] + 0.080221 prot_P40345 [cytoplasm] -> diglyceride (1-16:1, 2-18:1) [endoplasmic reticulum membrane] + phosphatidylethanolamine (1-18:1, 2-18:1) [endoplasmic reticulum membrane] | several | - | LRO1 | -
r_2931No1: PE (1-18:1, 2-18:1) diacylglycerol (1-16:1, 2-18:1) acyltransferase, ER membrane (No1) | diglyceride (1-16:1, 2-18:1) [endoplasmic reticulum membrane] + phosphatidylethanolamine (1-18:1, 2-18:1) [endoplasmic reticulum membrane] + 0.080221 prot_P40345 [cytoplasm] -> triglyceride (1-16:1, 2-18:1, 3-18:1) [endoplasmic reticulum membrane] + 1-acylglycerophosphoethanolamine (18:1) [endoplasmic reticulum membrane] | several | - | LRO1 | -
r_2992_REVNo1: PC (1-16:0, 2-18:1) diacylglycerol (1-16:1, 2-18:1) acyltransferase, ER membrane (reversible) (No1) | triglyceride (1-16:1, 2-18:1, 3-18:1) [endoplasmic reticulum membrane] + 1-acylglycerophosphocholine (16:0) [endoplasmic reticulum membrane] + 0.080221 prot_P40345 [cytoplasm] -> diglyceride (1-16:1, 2-18:1) [endoplasmic reticulum membrane] + phosphatidylcholine (1-16:0, 2-18:1) [endoplasmic reticulum membrane] | several | - | LRO1 | -
r_2988No1: PC (1-16:0, 2-16:1) diacylglycerol (1-16:1, 2-18:1) acyltransferase, ER membrane (No1) | diglyceride (1-16:1, 2-18:1) [endoplasmic reticulum membrane] + phosphatidylcholine (1-16:0, 2-16:1) [endoplasmic reticulum membrane] + 0.080221 prot_P40345 [cytoplasm] -> triglyceride (1-16:1, 2-18:1, 3-16:1) [endoplasmic reticulum membrane] + 1-acylglycerophosphocholine (16:0) [endoplasmic reticulum membrane] | several | - | LRO1 | -
r_2990_REVNo1: PC (1-18:0, 2-16:1) diacylglycerol (1-16:1, 2-18:1) acyltransferase, ER membrane (reversible) (No1) | triglyceride (1-16:1, 2-18:1, 3-16:1) [endoplasmic reticulum membrane] + 1-acylglycerophosphocholine (18:0) [endoplasmic reticulum membrane] + 0.080221 prot_P40345 [cytoplasm] -> diglyceride (1-16:1, 2-18:1) [endoplasmic reticulum membrane] + phosphatidylcholine (1-18:0, 2-16:1) [endoplasmic reticulum membrane] | several | - | LRO1 | -
r_2989No1: PC (1-16:1, 2-16:1) diacylglycerol (1-16:1, 2-18:1) acyltransferase, ER membrane (No1) | diglyceride (1-16:1, 2-18:1) [endoplasmic reticulum membrane] + phosphatidylcholine (1-16:1, 2-16:1) [endoplasmic reticulum membrane] + 0.080221 prot_P40345 [cytoplasm] -> triglyceride (1-16:1, 2-18:1, 3-16:1) [endoplasmic reticulum membrane] + 1-acylglycerophosphocholine (16:1) [endoplasmic reticulum membrane] | several | - | LRO1 | -
r_2991_REVNo1: PC (1-18:1, 2-16:1) diacylglycerol (1-16:1, 2-18:1) acyltransferase, ER membrane (reversible) (No1) | triglyceride (1-16:1, 2-18:1, 3-16:1) [endoplasmic reticulum membrane] + 1-acylglycerophosphocholine (18:1) [endoplasmic reticulum membrane] + 0.080221 prot_P40345 [cytoplasm] -> diglyceride (1-16:1, 2-18:1) [endoplasmic reticulum membrane] + phosphatidylcholine (1-18:1, 2-16:1) [endoplasmic reticulum membrane] | several | - | LRO1 | -
r_2990No1: PC (1-18:0, 2-16:1) diacylglycerol (1-16:1, 2-18:1) acyltransferase, ER membrane (No1) | diglyceride (1-16:1, 2-18:1) [endoplasmic reticulum membrane] + phosphatidylcholine (1-18:0, 2-16:1) [endoplasmic reticulum membrane] + 0.080221 prot_P40345 [cytoplasm] -> triglyceride (1-16:1, 2-18:1, 3-16:1) [endoplasmic reticulum membrane] + 1-acylglycerophosphocholine (18:0) [endoplasmic reticulum membrane] | several | - | LRO1 | -